SRR9275484.asm1 (Gibbons-Lab/2021_microbiome_course_data): Nucleotides
Organism: an organism or community that the file does not name
8 reactions and 8 genes.
The model file names no subsystems; reactions are grouped by the subsystem or pathway that their identifiers have in BiGG, VMH, KEGG or MetaCyc, so a group may be only a fragment of its pathway.

reaction | equation | compartment | EC | gene rule | PMID
Adenylate kinase (d form) | DAMP + DATP ⇌ 2 DADP | cytosol | - | k141_99_66 | -
ADPglucose diphosphatase | ADPglucose + H2O → AMP + D-Glucose 1-phosphate + 2 H+ | cytosol | 3.6.1.13, 3.6.1.21, 3.6.1.9 | k141_38_21 | -
3'-Phospho-5'-adenylyl sulfate 3'-phosphohydrolase | H2O + 3'-Phosphoadenylyl sulfate → Adenosine 5'-phosphosulfate + Phosphate | cytosol | 3.1.3.7 | k141_31_62 | -
Adenylate kinase | CMP + CTP ⇌ 2 CDP | cytosol | - | k141_99_66 | -
Adenylate kinase | CTP + DCMP ⇌ CDP + DCDP | cytosol | - | k141_99_66 | -
Nucleoside-diphosphatase (dUDP) | DUDP + H2O → DUMP + H+ + Phosphate | cytosol | 3.6.1.23 | k141_64_50 | -
Nucleoside-diphosphate kinase (ATP dIDP) | ATP + DIDP; 2'-deoxyinosine-5'-diphosphate(3-) ⇌ ADP + DITP(4-) | cytosol | 2.7.4.6 | k141_112_13 or k141_99_66 | -
Sulfate adenylyltransferase | ATP + H+ + Sulfate → Adenosine 5'-phosphosulfate + Diphosphate | cytosol | 2.7.7.4 | k141_31_60 or (k141_31_58 and k141_31_59) | -